Path2Models BMID000000142536: Retinol metabolism
Organism: Corynebacterium pseudotuberculosis (strain C231)
2 reactions and 1 gene.
The model assigns no subsystems; reactions are grouped by the KEGG pathway of their KEGG reaction, so a group may be only a fragment of its pathway. Arrows are two-way because the pipeline did not curate directions.

1. retinol:NAD+ oxidoreductase, EC 1.1.1.1, 1.1.1.105
   H(+) + NADH(2-) + retinal <-> all-trans-retinol + NAD(+)  (intracellular)
   Genes: CpC231_1883

2. retinol: NADP+ oxidoreductase, EC 1.1.1.-, 1.1.1.105, 1.1.1.300
   H(+) + retinal + NADPH <-> all-trans-retinol + NADP(+)  (intracellular)
   Genes: CpC231_1883